One subsystem of KBase model GCF_000298115.2, a genome-scale metabolic model of Lentilactobacillus buchneri subsp. silagei CD034: 3 reactions and 4 genes.
The model file names no subsystems; reactions are grouped by the subsystem or pathway that their identifiers have in BiGG, VMH, KEGG or MetaCyc, so a group may be only a fragment of its pathway.

reaction | equation | compartment | EC | gene rule | PMID
dTDPglucose 4,6-hydro-lyase | dTDPglucose → H2O + dTDP-4-oxo-6-deoxy-D-glucose | cytosol | 4.2.1.46 | LBUCD034_RS03275 | -
1D-myo-Inositol 3-phosphate phosphohydrolase | H2O + Inositol 3-phosphate → Phosphate + L-Inositol | cytosol | 3.1.3.25 | LBUCD034_RS03805 | -
ATP:D-glucose 6-phosphotransferase | ATP + D-Glucose ⇌ ADP + H+ + D-glucose-6-phosphate | cytosol | 2.7.1.1, 2.7.1.2 | LBUCD034_RS06350 and LBUCD034_RS10245 | -

Genes: LBUCD034_RS03275, LBUCD034_RS03805, LBUCD034_RS06350, LBUCD034_RS10245

Subsystem: Streptomycin biosynthesis